23973 (SBRG/Pseudomonas_putida_GEMs): Cell Envelope Biosynthesis, LPS Biosynthesis
Organism: an organism or community that the file does not name
14 reactions and 7 genes.
The model file names no subsystems; reactions are grouped by the subsystem or pathway that their identifiers have in BiGG, VMH, KEGG or MetaCyc, so a group may be only a fragment of its pathway.

- Heptosyl heptosyl kdo2 lipidA from pseudomonas + UDPgalactose => Galactosyl heptosyl heptosyl kdo2 lipidA + H+ + UDP in the cytosol. galactosyltransferase LPS core synthesis galactosyl 1 3Hep1 heptosyl 1 3 heptosyl 1 5 kdo2 lipidA, encoded by PP_0343.
- Galactosyl heptosyl heptosyl kdo2 lipidA + UDPglucose => Glucosyl 1 4 galactosyl 1 3 heptosyl 1 3 heptosyl 1 5 kdo2 lipidA + H+ + UDP in the cytosol. glucosyltransferase LPS core synthesis glycosyl 1 4 galactosyl 1 3Hep1 heptosyl 1 3 heptosyl 1 5 kdo2 lipidA, encoded by PP_4943.
- ATP + Heptosyl heptosyl kdo2 lipidA from pseudomonas => ADP + H+ + Heptosyl 1 3 phospho 4 heptosyl 1 5 kdo2 lipidA in the cytosol. LPS heptose kinase I P putida LPS core synthesis, encoded by PP_0344.
- ATP + Heptosyl 1 3 phospho 4 heptosyl 1 5 kdo2 lipidA => ADP + H+ + Heptosyl 1 3 biphospho 2 4 heptosyl 1 5 kdo2 lipidA in the cytosol. LPS heptose kinase II Pputida LPS core synthesis, encoded by PP_0346 or PP_0345.
- Heptosyl 1 3 biphospho 2 4 heptosyl 1 5 kdo2 lipidA + Phosphatidylethanolamine (dihexadec-9enoyl, n-C16:1) => 1,2-Diacyl-sn-glycerol (dihexadec-9-enoyl, n-C16:1) + Heptosyl 1 3 ethanolaminephosphate 2 phospho 4 heptosyl 1 5 kdo2 lipidA in the cytosol. phosphoethanolamine transferase c C161, no gene assigned.
- ATP + Heptosyl 1 3 ethanolaminephosphate 2 phospho 4 heptosyl 1 5 kdo2 lipidA => ADP + H+ + Phospho 6 heptosyl 1 3 ethanolaminephosphate 2 phospho 4 heptosyl 1 5 kdo2 lipidA in the cytosol. LPS heptose kinase III Pputida LPS core synthesis, encoded by PP_0345 or PP_0346.
- Carbamoyl phosphate + Phospho 6 heptosyl 1 3 ethanolaminephosphate 2 phospho 4 heptosyl 1 5 kdo2 lipidA => H+ + Carbamyl 7 phospho 6 heptosyl 1 3 ethanolaminephosphate 2 phospho 4 heptosyl 1 5 kdo2 lipidA + Phosphate in the cytosol. LPS heptose carbamoyltransferase LPS core P putida synthesis, encoded by PP_4944.
- Carbamyl 7 phospho 6 heptosyl 1 3 ethanolaminephosphate 2 phospho 4 heptosyl 1 5 kdo2 lipidA + UDPgalactose => Galactosyl 1 3 LPS inner core kt + H+ + UDP in the cytosol. galactosyltransferase LPS core synthesis galactosyl 1 3Hep1 heptosyl 1 3 heptosyl 1 5 kdo2 lipidA, encoded by PP_0343.
- Galactosyl 1 3 LPS inner core kt + UDPglucose => Glucosyl 1 4 galactosyl 1 3 LPS iner core kt + H+ + UDP in the cytosol. glucosyltransferase LPS core synthesis glycosyl 1 4 galactosyl 1 3Hep1 heptosyl 1 3 heptosyl 1 5 kdo2 lipidA, encoded by PP_4943.
- L-Alanyl-tRNA(Ala) + Glucosyl 1 4 galactosyl 1 3 LPS iner core kt => Glucosyl 1 4 alanyl 2 galactosyl 1 3Hep1 heptosyl 1 3 heptosyl 1 5 kdo2 lipidA + TRNA(Ala) in the cytosol. LPS alanyltransferase LPS core Pputida synthesis, no gene assigned.
- Glucosyl 1 4 alanyl 2 galactosyl 1 3Hep1 heptosyl 1 3 heptosyl 1 5 kdo2 lipidA + UDPglucose => Glucosyl 1 3 glucosyl 1 4 alanyl 2 galactosyl 1 3Hep1 heptosyl 1 3 heptosyl 1 5 kdo2 lipidA + H+ + UDP in the cytosol. glycosyltransferase III LPS core synthesis glucosyl 1 3 glucosyl 1 4 alanyl 2 galactosyl 1 3Hep1 heptosyl 1 3 heptosyl 1 5 kdo2 lipidA, no gene assigned.
- Glucosyl 1 3 glucosyl 1 4 alanyl 2 galactosyl 1 3Hep1 heptosyl 1 3 heptosyl 1 5 kdo2 lipidA + UDPglucose => H+ + Lipopolysaccharide core Pputida + UDP in the cytosol. glycosyltransferase IV LPS core synthesis glucosyl 1 6 glucosyl 1 3 glucosyl 1 4 alanyl 2 galactosyl 1 3Hep1 heptosyl 1 3 heptosyl 1 5 kdo2 lipidA, no gene assigned.
- ATP [cytosol] + H2O [cytosol] + Lipopolysaccharide core Pputida [cytosol] => ADP [cytosol] + H+ [cytosol] + Lipopolysaccharide core Pputida [compartment p] + Phosphate [cytosol]. core oligosaccharide lipid A transport via ABC system periplasm, encoded by PP_4935.
- Heptosyl 1 3 biphospho 2 4 heptosyl 1 5 kdo2 lipidA + Phosphatidylethanolamine (dioctadec-11-enoyl, n-C18:1) => 1,2-Diacyl-sn-glycerol (dioctadec-11-enoyl, n-C18:1) + Heptosyl 1 3 ethanolaminephosphate 2 phospho 4 heptosyl 1 5 kdo2 lipidA in the cytosol. phosphoethanolamine transferase c C181, no gene assigned.